Path2Models BMID000000141532: Cyanoamino acid metabolism
Organism: Coxiella burnetii (strain Dugway 5J108-111)
3 reactions and 7 genes.
The model assigns no subsystems; reactions are grouped by the KEGG pathway of their KEGG reaction, so a group may be only a fragment of its pathway. Arrows are two-way because the pipeline did not curate directions.

1. 5,10-Methylenetetrahydrofolate:glycine hydroxymethyltransferase, EC 2.1.2.1
   (6R)-5,10-methylenetetrahydrofolate + H2O + glycine <-> L-serine + (6S)-5,6,7,8-tetrahydrofolate  (intracellular)
   Genes: CBUD_0577 or CBUD_0289 or MetaCyc_GJTP_616_MONOMER
   KEGG R00945

2. L-aspartate:ammonia ligase (AMP-forming), EC 6.3.1.1, 6.3.5.4
   H(+) + diphosphate(3-) + AMP + L-asparagine zwitterion <-> NH4(+) + ATP + L-aspartate(1-)  (intracellular)
   Genes: CBUD_0896 or CBUD_0905 or MetaCyc_GJTP_964_MONOMER or MetaCyc_GJTP_955_MONOMER
   KEGG R00483

3. L-Asparagine amidohydrolase, EC 3.5.1.1, 3.5.1.38, 3.5.5.4
   NH4(+) + L-aspartate(1-) <-> L-asparagine zwitterion + H2O  (intracellular)
   Genes: CBUD_0896 or CBUD_0905
   KEGG R00485

Genes: CBUD_0577, CBUD_0289, MetaCyc_GJTP_616_MONOMER, CBUD_0896, CBUD_0905, MetaCyc_GJTP_964_MONOMER, MetaCyc_GJTP_955_MONOMER